# Phosphotransferase system (PTS) - Sphingomonas sp. NIBR02145
KEGG pathway spnb02060
Organism: Sphingomonas sp. NIBR02145 (Prokaryotes > Bacteria > Alphaproteobacteria > Sphingomonas)
Derived from the reference map by orthology, which does not show that the pathway is active here.
Only part of this genome's gene assignments is listed here.
Class: Environmental Information Processing > Membrane transport

The phosphoenolpyruvate (PEP)-dependent phosphotransferase system (PTS) is a major mechanism used by bacteria for uptake of carbohydrates, particularly hexoses, hexitols, and disaccharides, where the source of energy is from PEP. The PTS consists of two general components, enzyme I (EI) and histidine phosphocarrier protein (HPr), and of membrane-bound sugar specific permeases (enzymes II). Each enzyme II (EII) complex consists of one or two hydrophobic integral membrane domains (domains C and D) and two hydrophilic domains (domains A and B). EII complexes may exist as distinct proteins or as a single multidomain protein. The PTS catalyzes the uptake of carbohydrates and their conversion into their respective phosphoesters during transport. There are four successive phosphoryl transfers in the PTS. Initial autophosphorylation of EI, using PEP as a substrate, is followed by transfer of the phosphoryl group from EI to HPr. EIIA catalyzes the self-phosphoryl transfer from HPr after which the phosphoryl group is transferred to histidine or cysteine residues of EIIB. The sugar is transported through the membrane-bound EIIC and is phosphorylated by the appropriate sugar-specific EIIB.

## Interactions and regulation (reference wiring, genes placed by orthology)
N-Acetyl-D-glucosamine is linked to nagE (relation type not given).
nagE is linked to N-Acetyl-D-glucosamine 6-phosphate (relation type not given).

## Genes
nagE (O3305_05995): N-acetylglucosamine PTS system EIICBA or EIICB component [K02804; EC 2.7.1.193]
ptsP (O3305_14790): phosphotransferase system, enzyme I, PtsP [K08484; EC 2.7.3.9]
ptsP (O3305_05990): multiphosphoryl transfer protein [K23993; EC 2.7.3.9, 2.7.1.202]
